Cardiolipin Biosynthesis CL(16:0/16:1(11Z)/18:0/20:0) (PW012493)

Organism: Saccharomyces cerevisiae S288C
Source: YMDB

Proteins
Probable 1-acyl-sn-glycerol-3-phosphate acyltransferase (SLC1, YDL052C, P33333); Glycerol-3-phosphate O-acyltransferase 1 (GPT1, YBL011W, P32784); Glycerol-3-phosphate O-acyltransferase 2 (GPT2, YKR067W, P36148); Lysophospholipid acyltransferase (ALE1, YOR175C, Q08548); CDP-diacylglycerol--glycerol-3-phosphate 3-phosphatidyltransferase (PGS1, YCL004W, P25578); Phosphatidate cytidylyltransferase (CDS1, YBR029C, P38221); Cardiolipin synthase (CRD1, YDL142C, Q07560); Lipase 5 (TGL5, YOR081C, Q12043); Lipase 4 (TGL4, YKR089C, P36165); Phosphatidylglycerophosphatase GEP4, mitochondrial (GEP4, YHR100C, P38812); Taz1p (N1NWI7); Cld1p (N1P9W4); Mitochondrial distribution and morphology protein 35 (MDM35, YKL053C-A, O60200); Mitochondrial distribution and morphology protein 10 (MDM10, YAL010C, P18409); Maintenance of mitochondrial morphology protein 1 (MMM1, YLL006W, P41800); Mitochondrial distribution and morphology protein 34 (MDM34, YGL219C, P53083); Phosphatidate cytidylyltransferase, mitochondrial (TAM41, YGR046W, P53230); Protein UPS1, mitochondrial (UPS1, YLR193C, Q05776); Lysophosphatidic acid:oleoyl-CoA acyltransferase 1 (LOA1, YPR139C, Q06508); Mitochondrial distribution and morphology protein 12 (MDM12, YOL009C, Q92328)

Metabolites
Coenzyme A; Glycerol 3-phosphate; Pyrophosphate; LPA(16:0/0:0); Cytidine triphosphate; Palmityl-CoA; Dihydroxyacetone phosphate; Cytidine monophosphate; NADPH; NADP; hexadec-2-enoyl-CoA; palmitoyl-CoA; hydron; water; phosphate; PA(16:0/16:1(9Z)); CL(16:0/16:1(11Z)/18:0/20:0); 1-MLCL(0:0/16:0/16:0/16:0); 2-MLCL(16:0/16:0/16:0/0:0); CDP-DG(16:0/16:1(11Z)); CDP-DG(18:0/20:0); PA(16:0/16:1(11Z)); PGP(16:0/16:1(11Z)); PG(16:0/16:1(11Z)); Glycerone phosphate

Reactions of these enzymes among the pathway's metabolites
1. PA(16:0/16:1(11Z)) + Hydrogen Ion + Cytidine triphosphate => Pyrophosphate + CDP-DG(16:0/16:1(11Z)); enzyme: Phosphatidate cytidylyltransferase (CDS1), Phosphatidate cytidylyltransferase, mitochondrial (TAM41)
2. CDP-DG(16:0/16:1(11Z)) + Glycerol 3-phosphate => PGP(16:0/16:1(11Z)) + Hydrogen Ion + Cytidine monophosphate; enzyme: CDP-diacylglycerol--glycerol-3-phosphate 3-phosphatidyltransferase (PGS1)
3. PGP(16:0/16:1(11Z)) + Water => Phosphate + PG(16:0/16:1(11Z)); enzyme: Phosphatidylglycerophosphatase GEP4, mitochondrial (GEP4)
4. PG(16:0/16:1(11Z)) + CDP-DG(18:0/20:0) => Cytidine monophosphate + Hydrogen Ion + CL(16:0/16:1(11Z)/18:0/20:0); enzyme: Cardiolipin synthase (CRD1)
5. CL(16:0/16:1(11Z)/18:0/20:0) => 1-MLCL(0:0/16:0/16:0/16:0); enzyme: Cld1p (N1P9W4)
6. 2-MLCL(16:0/16:0/16:0/0:0) => CL(16:0/16:1(11Z)/18:0/20:0); enzyme: Taz1p (N1NWI7)